Starch and sucrose metabolism in Parageobacillus toebii
Subsystem of Parageobacillus_toebii_MAG_02__testmultiplegenomes_RAST_fbamodel_SEED_model (TheMEMOLab/SalmonMicrobialGenomeAtlas_SMGA), a genome-scale metabolic model of Parageobacillus toebii. It holds 5 reactions and 7 genes.
The model file names no subsystems; reactions are grouped by the subsystem or pathway that their identifiers have in BiGG, VMH, KEGG or MetaCyc, so a group may be only a fragment of its pathway.

- H2O + Maltose → 2 D-Glucose in the cytosol_0. maltose glucohydrolase (EC 3.2.1.20), encoded by Parageobacillus_toebii_MAG_02__testmultiplegenomes.RAST.CDS.3347.
- Phosphate + Maltose ⇌ D-Glucose + beta-D-Glucose 1-phosphate in the cytosol_0. Maltose phosphate 1 beta D glucosyltransferase (EC 2.4.1.8), encoded by Parageobacillus_toebii_MAG_02__testmultiplegenomes.RAST.CDS.3023.
- H2O + Trehalose 6-phosphate ⇌ D-Glucose + D-glucose-6-phosphate in the cytosol_0. alpha,alpha-Trehalose-6-phosphate phosphoglucohydrolase (EC 3.2.1.122, 3.2.1.93), encoded by Parageobacillus_toebii_MAG_02__testmultiplegenomes.RAST.CDS.1850.
- ATP + Glucose-1-phosphate → PPi + ADPglucose in the cytosol_0. ATP alpha D glucose 1 phosphate adenylyltransferase (EC 2.7.7.27), encoded by Parageobacillus_toebii_MAG_02__testmultiplegenomes.RAST.CDS.3025 and (Parageobacillus_toebii_MAG_02__testmultiplegenomes.RAST.CDS.1878 or Parageobacillus_toebii_MAG_02__testmultiplegenomes.RAST.CDS.3026).
- H2O + CELB → 2 D-Glucose in the cytosol_0. cellobiose glucohydrolase (EC 3.2.1.21, 3.2.1.74), encoded by Parageobacillus_toebii_MAG_02__testmultiplegenomes.RAST.CDS.2998.

Genes: Parageobacillus_toebii_MAG_02__testmultiplegenomes.RAST.CDS.3347, Parageobacillus_toebii_MAG_02__testmultiplegenomes.RAST.CDS.3025, Parageobacillus_toebii_MAG_02__testmultiplegenomes.RAST.CDS.1878, Parageobacillus_toebii_MAG_02__testmultiplegenomes.RAST.CDS.3026, Parageobacillus_toebii_MAG_02__testmultiplegenomes.RAST.CDS.3023, Parageobacillus_toebii_MAG_02__testmultiplegenomes.RAST.CDS.1850, Parageobacillus_toebii_MAG_02__testmultiplegenomes.RAST.CDS.2998